Cardiolipin Biosynthesis CL(18:1(9Z)/22:5(7Z,10Z,13Z,16Z,19Z)/20:3(11Z,14Z,17Z)/22:5(7Z,10Z,13Z,16Z,19Z)) (PW299299)

Organism: Mus musculus
Category: Metabolic
Propagated by homology from PW217885

Summary:
Cardiolipin (CL) is an important component of the inner mitochondrial membrane where it constitutes about 20% of the total lipid composition. It is essential for the optimal function of numerous enzymes that are involved in mitochondrial energy metabolism (Wikipedia). Cardiolipin biosynthesis occurs mainly in the mitochondria, but there also exists an alternative synthesis route for CDP-diacylglycerol that takes place in the endoplasmic reticulum. This second route may supplement this pathway. All membrane-localized enzymes are coloured dark green in the image. First, dihydroxyacetone phosphate (or glycerone phosphate) from glycolysis is used by the cytosolic enzyme glycerol-3-phosphate dehydrogenase [NAD(+)] to synthesize sn-glycerol 3-phosphate. Second, the mitochondrial outer membrane enzyme glycerol-3-phosphate acyltransferase esterifies an acyl-group to the sn-1 position of sn-glycerol 3-phosphate to form 1-acyl-sn-glycerol 3-phosphate (lysophosphatidic acid or LPA). Third, the enzyme 1-acyl-sn-glycerol-3-phosphate acyltransferase converts LPA into phosphatidic acid (PA or 1,2-diacyl-sn-glycerol 3-phosphate) by esterifying an acyl-group to the sn-2 position of the glycerol backbone. PA is then transferred to the inner mitochondrial membrane to continue cardiolipin synthesis. Fourth, magnesium-dependent phosphatidate cytidylyltransferase catalyzes the conversion of PA into CDP-diacylglycerol. Fifth, CDP-diacylglycerol--glycerol-3-phosphate 3-phosphatidyltransferase synthesizes phosphatidylglycerophosphate (PGP). Sixth, phosphatidylglycerophosphatase and protein-tyrosine phosphatase dephosphorylates PGP to form phosphatidylglycerol (PG). Last, cardiolipin synthase catalyzes the synthesis of cardiolipin by transferring a phosphatidyl group from a second CDP-diacylglycerol to PG. It requires a divalent metal cation cofactor.